A KEGG organism pathway
Organism: Pantherophis guttatus (corn snake) (Eukaryotes > Animals > Reptiles > Squamata) (part 9 of 13)
The steps and any description are KEGG's general ones. This genome's genes are matched to them by orthology.

Further reactions:
- D-Serine <=> Pyruvate. D-Serine <=> Pyruvate + Ammonia (R00221, EC 4.3.1.18). Catalysed by D-serine ammonia-lyase: 117659775.
- L-Serine <=> Dehydroalanine. L-Serine <=> Dehydroalanine + H2O (R00590, EC 4.3.1.17). Catalysed by L-serine/L-threonine ammonia-lyase: SDS, SDSL.
- L-Serine <=> L-Cysteine. L-Serine + Hydrogen sulfide <=> L-Cysteine + H2O (R00891, EC 4.2.1.22). Catalysed by cystathionine beta-synthase: 117669391, 117669452.
- L-Serine <=> 5,10-Methylenetetrahydromethanopterin. L-Serine + 5,6,7,8-Tetrahydromethanopterin <=> 5,10-Methylenetetrahydromethanopterin + Glycine + H2O (R09099, EC 2.1.2.1). Catalysed by glycine hydroxymethyltransferase: SHMT2, SHMT1.
- Chitin <=> N-Acetyl-D-glucosamine. Chitin + H2O <=> N-Acetyl-D-glucosamine + Chitin (R01206, EC 3.2.1.14). Catalysed by chitinase: 117663923, 117663928, 132708881, 132711271.
- N-Acetyl-D-glucosamine <=> N-Acetyl-D-mannosamine (R01207, EC 5.1.3.8). Catalysed by N-acylglucosamine 2-epimerase: RENBP (117675514).
- Chitin <=> Chitobiose. Chitin + H2O <=> Chitobiose + Chitin (R02334, EC 3.2.1.14). Catalysed by chitinase: 117663923, 117663928, 132708881, 132711271.
- Chitobiose <=> N-Acetyl-D-glucosamine. Chitobiose + H2O <=> 2 N-Acetyl-D-glucosamine (R00022, EC 3.2.1.52). Catalysed by hexosaminidase: HEXA, HEXB.
- Uroporphyrinogen I <=> Coproporphyrinogen I. Uroporphyrinogen I <=> Coproporphyrinogen I + 4 CO2 (R04972, EC 4.1.1.37). Catalysed by uroporphyrinogen decarboxylase: UROD.
- Heme <=> Biliverdin. Heme + 3 [Reduced NADPH---hemoprotein reductase] + 3 Oxygen <=> Biliverdin + CO + Fe2+ + 3 [Oxidized NADPH---hemoprotein reductase] + 3 H2O (R00311, EC 1.14.14.18). Catalysed by heme oxygenase 1: HMOX1 (117655382); heme oxygenase 2: HMOX2 (117679461).
- Heme <=> Cytochrome c. Cytochrome c <=> Apocytochrome c + Heme (R02480, EC 4.4.1.17). Catalysed by cytochrome c heme-lyase: HCCS (117677226).
- Heme <=> Heme O. Heme + H2O + trans,trans-Farnesyl diphosphate <=> Heme O + Diphosphate (R07411, EC 2.5.1.141). Catalysed by heme o synthase: COX10 (117660290).
- Heme O <=> Heme A. Heme O + H2O + 2 Acceptor <=> Heme A + 2 Reduced acceptor (R07412, EC 1.17.99.9). Catalysed by heme a synthase: COX15 (117678786).
- L-Proline <=> Hydroxyproline. L-Proline + 2-Oxoglutarate + Oxygen <=> Hydroxyproline + Succinate + CO2 (R01252, EC 1.14.11.2). Catalysed by prolyl 4-hydroxylase: P4HA2 (117656322), P4HA1 (117670658), P4HA3 (117676416).
- Hydroxyproline <=> L-1-Pyrroline-3-hydroxy-5-carboxylate. Hydroxyproline + NAD+ <=> L-1-Pyrroline-3-hydroxy-5-carboxylate + NADH + H+ (R03291, EC 1.5.1.2). Catalysed by pyrroline-5-carboxylate reductase: PYCR1, PYCR3.
- Hydroxyproline <=> L-1-Pyrroline-3-hydroxy-5-carboxylate. Hydroxyproline + NADP+ <=> L-1-Pyrroline-3-hydroxy-5-carboxylate + NADPH + H+ (R03293, EC 1.5.1.2). Catalysed by pyrroline-5-carboxylate reductase: PYCR1, PYCR3.
- Hydroxyproline <=> L-1-Pyrroline-3-hydroxy-5-carboxylate. Hydroxyproline + Quinone <=> L-1-Pyrroline-3-hydroxy-5-carboxylate + Hydroquinone (R03295, EC 1.5.5.3). Catalysed by hydroxyproline dehydrogenase: PRODH2 (117669155).
- alpha-D-Ribose 1-phosphate <=> D-Ribose 5-phosphate (R01057, EC 5.4.2.2, 5.4.2.7). Catalysed by phosphoglucomutase: PGM1; phosphoglucomutase / phosphopentomutase: PGM2.
- UMP <=> UTP. UTP + H2O <=> UMP + Diphosphate (R00662, EC 3.6.1.9, 3.6.1.-). Catalysed by ectonucleotide pyrophosphatase/phosphodiesterase family member 1/3: ENPP3, 117666270; putative bifunctional nucleoside triphosphate pyrophosphatase / methyltransferase: ASMTL.
- UMP <=> Uridine. UMP + H2O <=> Uridine + Orthophosphate (R00963, EC 3.1.3.5). Catalysed by 5'-nucleotidase: NT5C, NT5C1A, 117665218, 117673379, NT5C1B, NT5C2, NT5M; 5'-nucleotidase: NT5E.
- UMP <=> Uridine. UTP + Uridine <=> UDP + UMP (R00967). Catalysed by uridine kinase: UCKL1, 117667626.
- UMP <=> Uridine. GTP + Uridine <=> GDP + UMP (R00968, EC 2.7.1.48). Catalysed by uridine kinase: UCKL1, 117667626.
- UMP <=> Uridine. ITP + Uridine <=> IDP + UMP (R00970). Catalysed by uridine kinase: UCKL1, 117667626.
- UMP <=> Uridine. dGTP + Uridine <=> dGDP + UMP (R01880). Catalysed by uridine kinase: UCKL1, 117667626.
- UMP <=> Uridine. dTTP + Uridine <=> dTDP + UMP (R02097). Catalysed by uridine kinase: UCKL1, 117667626.
- UMP <=> Uridine. dCTP + Uridine <=> dCDP + UMP (R02327). Catalysed by uridine kinase: UCKL1, 117667626.
- UMP <=> Uridine. dUTP + Uridine <=> dUDP + UMP (R02332). Catalysed by uridine kinase: UCKL1, 117667626.
- Riboflavin <=> FMN. FMN + H2O <=> Riboflavin + Orthophosphate (R00548, EC 3.1.3.2). Catalysed by tartrate-resistant acid phosphatase type 5: ACP5 (117675633); low molecular weight phosphotyrosine protein phosphatase: ACP1; lysosomal acid phosphatase: ACP2 (117665532).
- FAD <=> FMN. FAD + H2O <=> AMP + FMN (R00160, EC 3.6.1.9). Catalysed by ectonucleotide pyrophosphatase/phosphodiesterase family member 1/3: ENPP3, 117666270.
- Thiamin diphosphate <=> Thiamin monophosphate. Thiamin diphosphate + H2O <=> Thiamin monophosphate + Orthophosphate (R00615, EC 3.6.1.15). Catalysed by nucleoside-triphosphatase: NTPCR.
- Thiamin diphosphate <=> Thiamin triphosphate. Thiamin triphosphate + H2O <=> Thiamin diphosphate + Orthophosphate (R00618, EC 3.6.1.28). Catalysed by thiamine-triphosphatase: THTPA (117658206).
- Thiamin diphosphate <=> Thiamin triphosphate. Thiamin diphosphate + ADP <=> Thiamin triphosphate + AMP (R11319, EC 2.7.4.3). Catalysed by adenylate kinase: AK1, AK2, AK7, AK8, AK4, 117675605, AK5.
- 1-Phosphatidyl-D-myo-inositol <=> Inositol 1-phosphate. 1-Phosphatidyl-D-myo-inositol + H2O <=> Inositol 1-phosphate + 1,2-Diacyl-sn-glycerol (R03332, EC 3.1.4.11, 4.6.1.13). Catalysed by phosphatidylinositol phospholipase C, gamma-1: PLCG1, 117666979; 1-phosphatidylinositol phosphodiesterase: 117666609; phosphatidylinositol phospholipase C, delta: PLCD1, PLCD3, PLCD4; phosphatidylinositol phospholipase C, beta: PLCB2, PLCB3, PLCB1, PLCB4, 132709243; phosphatidylinositol phospholipase C, gamma-2: PLCG2; phosphatidylinositol phospholipase C, epsilon: PLCE1; phosphatidylinositol phospholipase C, zeta: PLCZ1, 117680117, 132710926; phosphatidylinositol phospholipase C, eta: PLCH2, PLCH1.
- Inositol 1-phosphate <=> myo-Inositol. Inositol 1-phosphate + H2O <=> myo-Inositol + Orthophosphate (R01185, EC 3.1.3.25). Catalysed by myo-inositol-1(or 4)-monophosphatase: IMPA1, IMPA2.
- myo-Inositol + CDP-diacylglycerol <=> 1-Phosphatidyl-D-myo-inositol. CDP-diacylglycerol + myo-Inositol <=> CMP + 1-Phosphatidyl-D-myo-inositol (R01802, EC 2.7.8.11). Catalysed by CDP-diacylglycerol--inositol 3-phosphatidyltransferase: CDIPT (117666760).
- 1-Phosphatidyl-D-myo-inositol <=> 1-Phosphatidyl-1D-myo-inositol 3-phosphate. ATP + 1-Phosphatidyl-D-myo-inositol <=> ADP + 1-Phosphatidyl-1D-myo-inositol 3-phosphate (R03362, EC 2.7.1.154). Catalysed by phosphatidylinositol-4-phosphate 3-kinase: PIK3C2B (117663906), PIK3C2A (117665275), PIK3C2B (132708875).
- 1-Phosphatidyl-D-myo-inositol <=> 1-Phosphatidyl-1D-myo-inositol 3-phosphate. 1-Phosphatidyl-1D-myo-inositol 3-phosphate + H2O <=> 1-Phosphatidyl-D-myo-inositol + Orthophosphate (R03363, EC 3.1.3.64, 3.1.3.67). Catalysed by myotubularin: MTM1 (117677975); phosphatidylinositol-3,4,5-trisphosphate 3-phosphatase and dual-specificity protein phosphatase PTEN: PTEN (117670637).
- 1-Phosphatidyl-D-myo-inositol <=> 1-Phosphatidyl-1D-myo-inositol 4-phosphate. 1-Phosphatidyl-1D-myo-inositol 4-phosphate + H2O <=> 1-Phosphatidyl-D-myo-inositol + Orthophosphate (R11680, EC 3.1.3.-). Catalysed by phosphatidylinositol 4-phosphatase: 117656146; phosphatidylinositol 4-phosphatase: INPP5F (117678765).
- 1-Phosphatidyl-1D-myo-inositol 4-phosphate <=> 1-Phosphatidyl-D-myo-inositol 4,5-bisphosphate. 1-Phosphatidyl-D-myo-inositol 4,5-bisphosphate + H2O <=> 1-Phosphatidyl-1D-myo-inositol 4-phosphate + Orthophosphate (R04404, EC 3.1.3.36). Catalysed by inositol polyphosphate 5-phosphatase INPP5B/F: INPP5B (117663282), OCRL (117669542); inositol polyphosphate 5-phosphatase INPP5E: INPP5E (117671314); synaptojanin: SYNJ2 (117672100), SYNJ1 (117674872).
- 1-Phosphatidyl-1D-myo-inositol 4-phosphate <=> 1-Phosphatidyl-1D-myo-inositol 3,4-bisphosphate. ATP + 1-Phosphatidyl-1D-myo-inositol 4-phosphate <=> ADP + 1-Phosphatidyl-1D-myo-inositol 3,4-bisphosphate (R05795, EC 2.7.1.154). Catalysed by phosphatidylinositol-4-phosphate 3-kinase: PIK3C2B, PIK3C2A.
- 1-Phosphatidyl-1D-myo-inositol 3,4-bisphosphate <=> 1-Phosphatidyl-1D-myo-inositol 3-phosphate. 1-Phosphatidyl-1D-myo-inositol 3,4-bisphosphate + H2O <=> 1-Phosphatidyl-1D-myo-inositol 3-phosphate + Orthophosphate (R07299, EC 3.1.3.66). Catalysed by inositol polyphosphate-4-phosphatase: INPP4B, INPP4A.
- (GlcN)1 (Ino-P)1 <=> 6-(alpha-D-glucosaminyl)-1D-myo-inositol. G00144 + H2O <=> 6-(alpha-D-glucosaminyl)-1D-myo-inositol + Phosphatidate (R06623, EC 3.1.4.50). Catalysed by glycosylphosphatidylinositol phospholipase D: GPLD1 (117672545).
- (GlcN)1 (Ino(acyl)-P)1 (Man)4 (EtN)1 (P)1 <=> (GlcN)1 (Ino(acyl)-P)1 (Man)4 (EtN)2 (P)2. Phosphatidylethanolamine + G00140 <=> 1,2-Diacyl-sn-glycerol + G00141 (R05923, EC 2.7.-.-). Catalysed by GPI ethanolamine phosphate transferase 2/3 subunit F: PIGF; GPI ethanolamine phosphate transferase 3 subunit O: PIGO.
- (GlcN)1 (Ino(acyl)-P)1 (Man)4 (EtN)2 (P)2 <=> (GlcN)1 (Ino(acyl)-P)1 (Man)4 (EtN)3 (P)3. Phosphatidylethanolamine + G00141 <=> 1,2-Diacyl-sn-glycerol + G00151 (R05924, EC 2.7.-.-). Catalysed by GPI ethanolamine phosphate transferase 2/3 subunit F: PIGF; ethanolamine phosphate transferase 2 subunit G: PIGG.
- Menaquinone <=> Menaquinol. Menaquinone + H+ + NADH <=> Menaquinol + NAD+ (R02964, EC 1.6.5.2). Catalysed by NAD(P)H dehydrogenase (quinone): NQO1 (117671069).
- 2-Polyprenyl-6-methoxyphenol <=> 2-Polyprenyl-6-methoxy-1,4-benzoquinone. 2-Polyprenyl-6-methoxyphenol + Oxygen <=> 2-Polyprenyl-6-methoxy-1,4-benzoquinone + H2O (R08773, EC 1.14.13.-). Catalysed by 4-hydroxy-3-polyprenylbenzoate 5-hydroxylase / 2-methoxy-6-polyprenylphenol 4-hydroxylase: COQ6.
- 2-Polyprenyl-6-methoxy-1,4-benzoquinone <=> 2-Polyprenyl-3-methyl-6-methoxy-1,4-benzoquinone. 2-Polyprenyl-6-methoxy-1,4-benzoquinone + S-Adenosyl-L-methionine <=> 2-Polyprenyl-3-methyl-6-methoxy-1,4-benzoquinone + S-Adenosyl-L-homocysteine (R08774). Catalysed by 2-methoxy-6-polyprenyl-1,4-benzoquinol methylase: COQ5.
- 2-Polyprenyl-3-methyl-6-methoxy-1,4-benzoquinone <=> 2-Polyprenyl-3-methyl-5-hydroxy-6-methoxy-1,4-benzoquinone. 2-Polyprenyl-3-methyl-6-methoxy-1,4-benzoquinone + Reduced acceptor + Oxygen <=> 2-Polyprenyl-3-methyl-5-hydroxy-6-methoxy-1,4-benzoquinone + Acceptor + H2O (R08775, EC 1.14.13.-). Catalysed by 3-demethoxyubiquinol 3-hydroxylase: COQ7.
- UDP-glucose <=> D-Glucose 1-phosphate. UDP-glucose + H2O <=> UMP + D-Glucose 1-phosphate (R00287, EC 3.6.1.9). Catalysed by ectonucleotide pyrophosphatase/phosphodiesterase family member 1/3: ENPP3, 117666270.
- Sucrose <=> D-Glucose + D-Fructose. Sucrose + H2O <=> D-Fructose + D-Glucose (R00801, EC 3.2.1.20). Catalysed by maltase-glucoamylase: SI; lysosomal alpha-glucosidase: GAA (117663002), 117679547; neutral alpha-glucosidase C: GANC (117665636).
- D-Glucose 1-phosphate <=> alpha-D-Glucose 1,6-bisphosphate. 3-Phospho-D-glyceroyl phosphate + D-Glucose 1-phosphate <=> 3-Phospho-D-glycerate + alpha-D-Glucose 1,6-bisphosphate (R01660, EC 2.7.1.106). Catalysed by glucose-1,6-bisphosphate synthase: PGM2L1 (117676421).
- alpha,alpha-Trehalose <=> D-Glucose. alpha,alpha-Trehalose + H2O <=> 2 D-Glucose (R00010, EC 3.2.1.28). Catalysed by alpha,alpha-trehalase: TREH (117670198).
- Cellobiose <=> D-Glucose. Cellobiose + H2O <=> 2 D-Glucose (R00306, EC 3.2.1.21). Catalysed by beta-glucosidase: 117663325.
- Cellodextrin <=> Cellobiose. Cellodextrin + (n-2) H2O <=> (n-2) D-Glucose + Cellobiose (R02887, EC 3.2.1.21). Catalysed by beta-glucosidase: 117663325.
- beta-D-Glucoside <=> D-Glucose. beta-D-Glucoside + H2O <=> D-Glucose + ROH (R03527, EC 3.2.1.21). Catalysed by beta-glucosidase: 117663325.
- UDP-glucuronate <=> D-Glucuronate. UDP-glucuronate + H2O <=> UDP + D-Glucuronate (R08615, EC 2.4.1.17). Catalysed by glucuronosyltransferase: 117664885, UGT1A1.
- D-Glucuronolactone <=> D-Glucarate. D-Glucuronolactone + NAD+ + 2 H2O <=> D-Glucarate + NADH + H+ (R02957, EC 1.2.1.3). Catalysed by aldehyde dehydrogenase (NAD+): ALDH3A2, ALDH16A1, ALDH2, 132708983; aldehyde dehydrogenase family 9 member A1: ALDH9A1; aldehyde dehydrogenase family 7 member A1: ALDH7A1.
- L-Arabitol <=> L-Arabinose. L-Arabitol + NAD+ <=> L-Arabinose + NADH + H+ (R01758, EC 1.1.1.21). Catalysed by aldehyde reductase: 117655756.
- L-Arabitol <=> L-Arabinose. L-Arabitol + NADP+ <=> L-Arabinose + NADPH + H+ (R01759, EC 1.1.1.21). Catalysed by aldehyde reductase: 117655756.
- (GlcNAc)3 (Man)3 (Asn)1 <=> (GlcNAc)3 (LFuc)1 (Man)3 (Asn)1. GDP-L-fucose + G00014 <=> GDP + G10770 (R09319, EC 2.4.1.68). Catalysed by glycoprotein 6-alpha-L-fucosyltransferase: FUT8.
- (Gal)1 (GlcNAc)3 (LFuc)1 (Man)3 (Asn)1 <=> (Gal)1 (GlcNAc)2 (LFuc)1 (Man)3 (Asn)1. G13057 + H2O <=> N-Acetyl-D-glucosamine + G13058 (R09323, EC 3.2.1.52). Catalysed by hexosaminidase: HEXD (117660445), 117667384.
- Indole-3-acetaldehyde <=> Indole-3-acetate. Indole-3-acetaldehyde + NAD+ + H2O <=> Indole-3-acetate + NADH + H+ (R02678, EC 1.2.1.3). Catalysed by aldehyde dehydrogenase (NAD+): ALDH3A2, ALDH16A1, ALDH2, 132708983; aldehyde dehydrogenase family 9 member A1: ALDH9A1; aldehyde dehydrogenase family 7 member A1: ALDH7A1.
- L-Tryptophan <=> Indolepyruvate. L-Tryptophan + H2O + Oxygen <=> Indolepyruvate + Ammonia + Hydrogen peroxide (R00677, EC 1.4.3.2). Catalysed by L-amino-acid oxidase: 117668040, 117668047, 132709705, 132709709, 132709710, 132711491.
- 3,4-Dihydroxyphenylacetaldehyde <=> 3,4-Dihydroxyphenylacetate. 3,4-Dihydroxyphenylacetaldehyde + NAD+ + H2O <=> 3,4-Dihydroxyphenylacetate + NADH + H+ (R03300, EC 1.2.1.5). Catalysed by aldehyde dehydrogenase (NAD(P)+): ALDH3B1, 117675330.
- 3,4-Dihydroxyphenylacetaldehyde <=> 3,4-Dihydroxyphenylacetate. 3,4-Dihydroxyphenylacetaldehyde + NADP+ + H2O <=> 3,4-Dihydroxyphenylacetate + NADPH + H+ (R03302, EC 1.2.1.5). Catalysed by aldehyde dehydrogenase (NAD(P)+): ALDH3B1, 117675330.
- L-Formylkynurenine <=> Formylanthranilate. L-Formylkynurenine + H2O <=> Formylanthranilate + L-Alanine (R03936, EC 3.7.1.3). Catalysed by kynureninase: KYNU.
- Formylanthranilate <=> Anthranilate. Formylanthranilate + H2O <=> Formate + Anthranilate (R00988, EC 3.5.1.9). Catalysed by arylformamidase: AFMID.
- Anthranilate <=> L-Kynurenine. L-Kynurenine + H2O <=> Anthranilate + L-Alanine (R00987, EC 3.7.1.3). Catalysed by kynureninase: KYNU.
- L-Kynurenine <=> 4-(2-Aminophenyl)-2,4-dioxobutanoate. L-Kynurenine + 2-Oxoglutarate <=> 4-(2-Aminophenyl)-2,4-dioxobutanoate + L-Glutamate (R01956, EC 2.6.1.7). Catalysed by kynurenine---oxoglutarate transaminase / cysteine-S-conjugate beta-lyase / glutamine---phenylpyruvate transaminase: KYAT1, KYAT3.
- 3-Hydroxyanthranilate <=> Cinnavalininate. 2 3-Hydroxyanthranilate + 4 Oxygen <=> Cinnavalininate + 2 Superoxide + 2 Hydrogen peroxide + 2 H+ (R02670, EC 1.11.1.6). Catalysed by catalase: 117665455, 117665458.
- Nicotinate D-ribonucleotide <=> Nicotinate. Nicotinate D-ribonucleotide + Diphosphate + ADP + Orthophosphate <=> Nicotinate + 5-Phospho-alpha-D-ribose 1-diphosphate + ATP + H2O + H+ (R01724, EC 6.3.4.21). Catalysed by nicotinate phosphoribosyltransferase: NAPRT (117666911).
- Nicotinamide <=> 1-Methylnicotinamide. S-Adenosyl-L-methionine + Nicotinamide + H+ <=> S-Adenosyl-L-homocysteine + 1-Methylnicotinamide (R01269, EC 2.1.1.1). Catalysed by nicotinamide N-methyltransferase: 117670156, 117670228, 132712664.
- 1-Methylnicotinamide <=> N1-Methyl-4-pyridone-5-carboxamide. 1-Methylnicotinamide + Oxygen + H2O <=> N1-Methyl-4-pyridone-5-carboxamide + Hydrogen peroxide + H+ (R04085, EC 1.2.3.1). Catalysed by aldehyde oxidase: AOX1.
- 1-Methylnicotinamide <=> N1-Methyl-2-pyridone-5-carboxamide. 1-Methylnicotinamide + Oxygen + H2O <=> N1-Methyl-2-pyridone-5-carboxamide + Hydrogen peroxide + H+ (R08408, EC 1.2.3.1). Catalysed by aldehyde oxidase: AOX1.
- Nicotinate D-ribonucleotide <=> Deamino-NAD+. Deamino-NAD+ + H2O <=> AMP + Nicotinate D-ribonucleotide (R03004, EC 3.6.1.22, 3.6.1.9). Catalysed by ectonucleotide pyrophosphatase/phosphodiesterase family member 1/3: ENPP3, 117666270; NAD+ diphosphatase: NUDT13 (117670657), NUDT12 (117674614).
- Nicotinate D-ribonucleotide <=> Nicotinate D-ribonucleoside. Nicotinate D-ribonucleotide + H2O <=> Nicotinate D-ribonucleoside + Orthophosphate (R03346, EC 3.1.3.5). Catalysed by 5'-nucleotidase: NT5C, NT5C1A, 117665218, 117673379, NT5C1B, NT5C2, NT5M; 5'-nucleotidase: NT5E.
- Nicotinate D-ribonucleoside <=> Nicotinate. Nicotinate D-ribonucleoside + Orthophosphate <=> Nicotinate + alpha-D-Ribose 1-phosphate + H+ (R02295, EC 2.4.2.1). Catalysed by purine-nucleoside phosphorylase: PNP.
- Nicotinate D-ribonucleotide <=> Nicotinate D-ribonucleoside. Nicotinate D-ribonucleotide + ADP <=> Nicotinate D-ribonucleoside + ATP (R03347, EC 2.7.1.173). Catalysed by nicotinamide/nicotinate riboside kinase: NMRK1 (117661433), NMRK2 (117675729).
- NAD+ <=> Nicotinamide. NAD+ + H2O <=> Nicotinamide + ADP-ribose (R00102, EC 3.2.2.6). Catalysed by ADP-ribosyl cyclase 1: 117660712; NAD(+) hydrolase SARM1: SARM1 (117669794).
- NAD+ <=> NADP+. ATP + NAD+ <=> ADP + NADP+ (R00104, EC 2.7.1.23). Catalysed by NAD+ kinase: NADK (117675837), NADK2 (117679987).
- NAD+ <=> Nicotinamide. NAD+ + Histone N6-acetyl-L-lysine + H2O <=> Nicotinamide + Histone-L-lysine + O-Acetyl-ADP-ribose + H+ (R10633, EC 2.3.1.286). Catalysed by NAD-dependent protein deacetylase sirtuin 1: SIRT1 (117678012); NAD-dependent protein deacetylase sirtuin 2: SIRT2 (117677731); NAD-dependent protein deacetylase sirtuin 3: SIRT3 (117667005); NAD-dependent protein deacetylase/lipoamidase sirtuin 4: SIRT4 (117677899); NAD-dependent protein deacetylase sirtuin 5: SIRT5 (117672520); NAD-dependent protein deacetylase sirtuin 6: SIRT6 (117656238); NAD-dependent protein deacetylase sirtuin 7: SIRT7 (117663047).
- NAD+ <=> Nicotinamide. NAD+ + Protein N6-acetyl-L-lysine + H2O <=> Nicotinamide + Protein lysine + O-Acetyl-ADP-ribose + H+ (R10634, EC 2.3.1.286). Catalysed by NAD-dependent protein deacetylase sirtuin 1: SIRT1; NAD-dependent protein deacetylase sirtuin 2: SIRT2; NAD-dependent protein deacetylase sirtuin 3: SIRT3; NAD-dependent protein deacetylase/lipoamidase sirtuin 4: SIRT4; NAD-dependent protein deacetylase sirtuin 5: SIRT5; NAD-dependent protein deacetylase sirtuin 6: SIRT6; NAD-dependent protein deacetylase sirtuin 7: SIRT7.
- NAD+ <=> NADP+. NADPH + NAD+ + H+ <=> NADP+ + NADH + H+ (R13176, EC 7.1.1.1). Catalysed by proton-translocating NAD(P)+ transhydrogenase: 117675734, NNT (117679165).
- dGDP <=> dGTP. dGTP + Pyruvate <=> dGDP + Phosphoenolpyruvate (R01858, EC 2.7.1.40). Catalysed by pyruvate kinase: PKM.
- dGDP <=> dGMP. ATP + dGMP <=> ADP + dGDP (R02090, EC 2.7.4.8). Catalysed by guanylate kinase: GUK1.
- dCDP <=> dCMP. ATP + dCMP <=> ADP + dCDP (R01665, EC 2.7.4.14). Catalysed by UMP-CMP kinase: CMPK1; UMP-CMP kinase 2, mitochondrial: CMPK2.
- dCDP <=> dCMP. dCDP + H2O <=> dCMP + Orthophosphate (R01667, EC 3.6.1.12). Catalysed by dCTP diphosphatase: DCTPP1.
- Links Enzyme N6-(lipoyl)lysine + 4-Methyl-2-oxopentanoate and [Dihydrolipoyllysine-residue (2-methylpropanoyl)transferase] S-(3-methylbutanoyl)dihydrolipoyllysine. 4-Methyl-2-oxopentanoate + Enzyme N6-(lipoyl)lysine <=> [Dihydrolipoyllysine-residue (2-methylpropanoyl)transferase] S-(3-methylbutanoyl)dihydrolipoyllysine + CO2 (R01702, EC 1.2.4.4). Catalysed by 2-oxoisovalerate dehydrogenase E1 component subunit alpha: BCKDHA; 2-oxoisovalerate dehydrogenase E1 component subunit beta: BCKDHB.
- L-Arginine <=> N(omega)-Hydroxyarginine. L-Arginine + Oxygen + NADPH + H+ <=> N(omega)-Hydroxyarginine + NADP+ + H2O (R00558, EC 1.14.13.39). Catalysed by nitric-oxide synthase, brain: NOS1 (117657845); nitric-oxide synthase, inducible: NOS2 (117667437); nitric-oxide synthase, endothelial: NOS3 (117669221).
- N(omega)-Hydroxyarginine <=> Nitric oxide. NADPH + 2 N(omega)-Hydroxyarginine + 2 Oxygen + H+ <=> NADP+ + 2 Nitric oxide + 2 L-Citrulline + 2 H2O (R00111, EC 1.14.13.39). Catalysed by nitric-oxide synthase, brain: NOS1; nitric-oxide synthase, inducible: NOS2; nitric-oxide synthase, endothelial: NOS3.
- 4-Guanidinobutanoate <=> 4-Aminobutanoate. L-Arginine + 4-Aminobutanoate <=> L-Ornithine + 4-Guanidinobutanoate (R01989, EC 2.1.4.1). Catalysed by glycine amidinotransferase: GATM.
- 4-Aminobutanoate <=> Homocarnosine. ATP + L-Histidine + 4-Aminobutanoate <=> ADP + Orthophosphate + Homocarnosine (R01991, EC 6.3.2.11). Catalysed by carnosine synthase: CARNS1.
- 4-Aminobutanoate <=> Homocarnosine. Homocarnosine + H2O <=> 4-Aminobutanoate + L-Histidine (R01992, EC 3.4.13.18, 3.4.13.20). Catalysed by beta-Ala-His dipeptidase: CNDP1; cytosolic nonspecific dipeptidase: CNDP2.
- 4-Guanidinobutanoate <=> 4-Aminobutanoate. 4-Guanidinobutanoate + H2O <=> 4-Aminobutanoate + Urea (R01990, EC 3.5.3.7). Catalysed by taurocyamine/4-guanidinobutanoate/3-guanidinopropanoate hydrolase: AGMAT (117669672).
- D-Arginine <=> 5-Guanidino-2-oxopentanoate. D-Arginine + H2O + Oxygen <=> 5-Guanidino-2-oxopentanoate + Ammonia + Hydrogen peroxide (R02923, EC 1.4.3.3). Catalysed by D-amino-acid oxidase: DAO, 132709070.
- L-Citrulline <=> L-Arginine. 2 L-Arginine + 4 Oxygen + 3 NADPH + 3 H+ <=> 2 Nitric oxide + 2 L-Citrulline + 3 NADP+ + 4 H2O (R00557, EC 1.14.13.39). Catalysed by nitric-oxide synthase, brain: NOS1; nitric-oxide synthase, inducible: NOS2; nitric-oxide synthase, endothelial: NOS3.
- Pyridoxal phosphate <=> Pyridoxamine phosphate. Pyridoxamine phosphate + H2O + Oxygen <=> Pyridoxal phosphate + Ammonia + Hydrogen peroxide (R00277, EC 1.4.3.5). Catalysed by pyridoxamine 5'-phosphate oxidase: PNPO.
- Pyridoxamine phosphate <=> Pyridoxamine. ATP + Pyridoxamine <=> ADP + Pyridoxamine phosphate (R02493, EC 2.7.1.35). Catalysed by pyridoxine kinase: PDXK.
- Pyridoxamine phosphate <=> Pyridoxamine. Pyridoxamine + Orthophosphate <=> Pyridoxamine phosphate + H2O (R02494, EC 3.1.3.74). Catalysed by pyridoxal phosphate phosphatase PHOSPHO2: PHOSPHO2.
- D-Gluconic acid <=> D-Glucono-1,5-lactone. D-Glucono-1,5-lactone + H2O <=> D-Gluconic acid (R01519, EC 3.1.1.17). Catalysed by gluconolactonase: RGN.
- D-Gluconic acid <=> 6-Phospho-D-gluconate. ATP + D-Gluconic acid <=> ADP + 6-Phospho-D-gluconate (R01737, EC 2.7.1.12). Catalysed by gluconokinase: IDNK (117661405).
- Tryptamine <=> Indole-3-acetaldehyde. Tryptamine + H2O + Oxygen <=> Indole-3-acetaldehyde + Ammonia + Hydrogen peroxide (R02173, EC 1.4.3.22, 1.4.3.4). Catalysed by monoamine oxidase: 117669427, 117669428; diamine oxidase: AOC1 (117669219).
- Pregnenolone <=> 3beta-Hydroxypregn-5-en-20-one sulfate. Pregnenolone + Sulfate <=> 3beta-Hydroxypregn-5-en-20-one sulfate + H2O (R08942, EC 3.1.6.2). Catalysed by steryl-sulfatase: STS.
- Pregnenolone <=> 3beta-Hydroxypregn-5-en-20-one sulfate. Pregnenolone + 3'-Phosphoadenylyl sulfate <=> 3beta-Hydroxypregn-5-en-20-one sulfate + Adenosine 3',5'-bisphosphate (R08978, EC 2.8.2.2). Catalysed by alcohol sulfotransferase: 117666712, SULT2B1.
- 17alpha-Hydroxyprogesterone <=> Androstenedione. 17alpha-Hydroxyprogesterone + [Reduced NADPH---hemoprotein reductase] + Oxygen <=> Androstenedione + Acetate + [Oxidized NADPH---hemoprotein reductase] + H2O (R08518, EC 1.14.14.32). Catalysed by steroid 17alpha-monooxygenase / 17alpha-hydroxyprogesterone deacetylase: CYP17A1.
- Androstenedione <=> 11beta-Hydroxyandrost-4-ene-3,17-dione. 2 Reduced adrenal ferredoxin + Androstenedione + Oxygen + 2 H+ <=> 11beta-Hydroxyandrost-4-ene-3,17-dione + 2 Oxidized adrenal ferredoxin + H2O (R02725, EC 1.14.15.4). Catalysed by steroid 11beta-monooxygenase: 117666942.
- 11beta-Hydroxyandrost-4-ene-3,17-dione <=> Adrenosterone. 11beta-Hydroxyandrost-4-ene-3,17-dione + NADP+ <=> Adrenosterone + NADPH + H+ (R04758, EC 1.1.1.146). Catalysed by corticosteroid 11-beta-dehydrogenase isozyme 1: HSD11B1, 117677900.
- Androstenedione <=> 5alpha-Androstane-3,17-dione. 5alpha-Androstane-3,17-dione + NADP+ <=> Androstenedione + NADPH + H+ (R10242, EC 1.3.1.22). Catalysed by 3-oxo-5-alpha-steroid 4-dehydrogenase 1: SRD5A1; 3-oxo-5-alpha-steroid 4-dehydrogenase 2: SRD5A2; 3-oxo-5-alpha-steroid 4-dehydrogenase 3 / polyprenol reductase: SRD5A3.
- 5alpha-Androstane-3,17-dione <=> Dihydrotestosterone. 5alpha-Androstane-3,17-dione + NADPH + H+ <=> Dihydrotestosterone + NADP+ (R13220, EC 1.1.1.64). Catalysed by testosterone 17beta-dehydrogenase (NADP+): HSD17B3.
- Androsterone <=> 5alpha-Androstane-3,17-dione. Androsterone + NAD+ <=> 5alpha-Androstane-3,17-dione + NADH + H+ (R02476, EC 1.1.1.239, 1.1.1.-). Catalysed by 17beta-estradiol 17-dehydrogenase / all-trans-retinol dehydrogenase (NAD+) / 3alpha(17beta)-hydroxysteroid dehydrogenase (NAD+): 117662721; 11-cis-retinol dehydrogenase / 3alpha-hydroxysteroid dehydrogenase: RDH5; retinol dehydrogenase / 3alpha-hydroxysteroid dehydrogenase: DHRS9.
- Androsterone <=> Androsterone glucuronide. Androsterone + UDP-glucuronate <=> Androsterone glucuronide + UDP (R02478, EC 2.4.1.17). Catalysed by glucuronosyltransferase: 117664885, UGT1A1.
- Progesterone <=> 5beta-Pregnane-3,20-dione. 5beta-Pregnane-3,20-dione + Acceptor <=> Progesterone + Reduced acceptor (R02215, EC 1.3.99.6). Catalysed by 3-oxo-5-beta-steroid 4-dehydrogenase: AKR1D1.
- Progesterone <=> 11beta-Hydroxyprogesterone. Progesterone + 2 Reduced ferredoxin + Oxygen + 2 H+ <=> 11beta-Hydroxyprogesterone + 2 Oxidized ferredoxin + H2O (R02218, EC 1.14.15.4). Catalysed by steroid 11beta-monooxygenase: 117666942.
- 11beta-Hydroxyprogesterone <=> Corticosterone. 11beta-Hydroxyprogesterone + [Reduced NADPH---hemoprotein reductase] + Oxygen <=> Corticosterone + [Oxidized NADPH---hemoprotein reductase] + H2O (R03849, EC 1.14.14.16). Catalysed by steroid 21-monooxygenase: CYP21A2.
- Progesterone <=> 5beta-Pregnane-3,20-dione. Progesterone + NADPH + H+ <=> 5beta-Pregnane-3,20-dione + NADP+ (R02219, EC 1.3.1.3). Catalysed by 3-oxo-5-beta-steroid 4-dehydrogenase: AKR1D1.
- Dehydroepiandrosterone <=> Dehydroepiandrosterone sulfate. Dehydroepiandrosterone sulfate + H2O <=> Dehydroepiandrosterone + Sulfate (R03404, EC 3.1.6.2). Catalysed by steryl-sulfatase: STS.
- Dehydroepiandrosterone <=> Dehydroepiandrosterone sulfate. 3'-Phosphoadenylyl sulfate + Dehydroepiandrosterone <=> Adenosine 3',5'-bisphosphate + Dehydroepiandrosterone sulfate (R03405, EC 2.8.2.2). Catalysed by alcohol sulfotransferase: 117666712, SULT2B1.
- Estrone <=> Estradiol-17beta. Estradiol-17beta + NAD+ <=> Estrone + NADH + H+ (R02352, EC 1.1.1.62). Catalysed by 17beta-estradiol 17-dehydrogenase / very-long-chain 3-oxoacyl-CoA reductase: HSD17B12 (117665486); 17beta-estradiol 17-dehydrogenase / 3alpha(17beta)-hydroxysteroid dehydrogenase (NAD+): HSD17B2; 17beta-estradiol 17-dehydrogenase / all-trans-retinol dehydrogenase (NAD+) / 3alpha(17beta)-hydroxysteroid dehydrogenase (NAD+): 117662721; 17beta-estradiol 17-dehydrogenase / 3alpha(17beta)-hydroxysteroid dehydrogenase (NAD+) / 3-oxoacyl-[acyl-carrier protein] reductase alpha subunit: HSD17B8; 17beta-estradiol 17-dehydrogenase / 3beta-hydroxysteroid 3-dehydrogenase: HSD17B7.
- Estradiol-17beta <=> 19-Oxotestosterone. 19-Oxotestosterone + Oxygen + [Reduced NADPH---hemoprotein reductase] <=> Estradiol-17beta + Formate + [Oxidized NADPH---hemoprotein reductase] + H2O (R03087, EC 1.14.14.14). Catalysed by aromatase: CYP19A1.
- 19-Oxotestosterone <=> 19-Hydroxytestosterone. 19-Hydroxytestosterone + [Reduced NADPH---hemoprotein reductase] + Oxygen <=> 19-Oxotestosterone + [Oxidized NADPH---hemoprotein reductase] + 2 H2O (R04761, EC 1.14.14.14). Catalysed by aromatase: CYP19A1.
- 19-Hydroxytestosterone <=> Testosterone. Testosterone + [Reduced NADPH---hemoprotein reductase] + Oxygen <=> 19-Hydroxytestosterone + [Oxidized NADPH---hemoprotein reductase] + H2O (R02501, EC 1.14.14.14). Catalysed by aromatase: CYP19A1.
- Testosterone <=> Androstenediol. Testosterone + H+ + NADH <=> Androstenediol + NAD+ (R02499, EC 1.1.1.145, 5.3.3.1). Catalysed by 3beta-hydroxy-Delta5-steroid dehydrogenase / steroid Delta-isomerase: 117661842.
- Estriol <=> 16alpha-Hydroxyestrone. Estriol + NAD+ <=> 16alpha-Hydroxyestrone + NADH + H+ (R04681, EC 1.1.1.62). Catalysed by 17beta-estradiol 17-dehydrogenase / very-long-chain 3-oxoacyl-CoA reductase: HSD17B12; 17beta-estradiol 17-dehydrogenase / 3alpha(17beta)-hydroxysteroid dehydrogenase (NAD+): HSD17B2; 17beta-estradiol 17-dehydrogenase / all-trans-retinol dehydrogenase (NAD+) / 3alpha(17beta)-hydroxysteroid dehydrogenase (NAD+): 117662721; 17beta-estradiol 17-dehydrogenase / 3alpha(17beta)-hydroxysteroid dehydrogenase (NAD+) / 3-oxoacyl-[acyl-carrier protein] reductase alpha subunit: HSD17B8; 17beta-estradiol 17-dehydrogenase / 3beta-hydroxysteroid 3-dehydrogenase: HSD17B7.

Name of this pathway: Metabolic pathways - Pantherophis guttatus (corn snake)
KEGG pathway pgut01100
